# Metabolic pathways - Trichechus manatus latirostris (Florida manatee) (part 4 of 13)
KEGG pathway tmu01100
Organism: Trichechus manatus latirostris (Florida manatee) (Eukaryotes > Animals > Mammals > other Eutheria)
Projected from a reference pathway through KEGG orthologs, so not all of it need apply to this organism.

[Tetrahydrobiopterin biosynthesis, GTP => BH4 (module M00842, complete in this genome)]
Step 5: 7,8-Dihydroneopterin 3'-triphosphate <=> 6-Pyruvoyltetrahydropterin. 7,8-Dihydroneopterin 3'-triphosphate <=> 6-Pyruvoyltetrahydropterin + Triphosphate (R04286, EC 4.2.3.12). Catalysed by 6-pyruvoyltetrahydropterin/6-carboxytetrahydropterin synthase: PTS (101349138).
Step 6: 6-Pyruvoyltetrahydropterin <=> Tetrahydrobiopterin. Tetrahydrobiopterin + 2 NADP+ <=> 6-Pyruvoyltetrahydropterin + 2 NADPH + 2 H+ (R08208, EC 1.1.1.153). Catalysed by sepiapterin reductase: SPR (101354299).

[Pyrimidine deoxyribonucleotide biosynthesis, UDP => dTTP (module M00938, complete in this genome)]
Step 1: UDP <=> dUDP. Reaction R02018 (RRM1, RRM2, RRM2B), as in step 7 of module M00053.
Step 2: dUDP <=> dUTP. Reaction R02331 (NME6, 101348353, NME3, NME7, NME4, 105755966, AK9), as in step 8 of module M00053.
Step 3: dUTP <=> dUMP. dUTP + H2O <=> dUMP + Diphosphate (R02100, EC 3.6.1.23). Catalysed by dUTP diphosphatase: DUT (101355382).
Step 4: dUMP <=> dTMP. dUMP + 5,10-Methylenetetrahydrofolate <=> Dihydrofolate + dTMP (R02101, EC 2.1.1.45). Catalysed by thymidylate synthase: TYMS (101342300).
Step 5: dTMP <=> dTDP. ATP + dTMP <=> ADP + dTDP (R02094, EC 2.7.4.9). Catalysed by dTMP kinase: DTYMK (101351532).
Step 6: dTDP <=> dTTP. ATP + dTDP <=> ADP + dTTP (R02093, EC 2.7.4.6). Catalysed by nucleoside-diphosphate kinase: NME6, 101348353, NME3, NME7, NME4, 105755966; adenylate/nucleoside-diphosphate kinase: AK9.

[CMP-Neu5Ac/Neu5Gc biosynthesis, animals, UDP-GlcNAc => CMP-Neu5Ac => CMP-Neu5Gc (module M00955, complete in this genome)]
Step 1: UDP-N-acetyl-alpha-D-glucosamine <=> N-Acetyl-D-mannosamine. UDP-N-acetyl-alpha-D-glucosamine + H2O <=> N-Acetyl-D-mannosamine + UDP (R00414, EC 3.2.1.183). Catalysed by bifunctional UDP-N-acetylglucosamine 2-epimerase / N-acetylmannosamine kinase: GNE (101346980).
Step 2: N-Acetyl-D-mannosamine <=> N-Acetyl-D-mannosamine 6-phosphate. ATP + N-Acetyl-D-mannosamine <=> ADP + N-Acetyl-D-mannosamine 6-phosphate (R02705, EC 2.7.1.60). Catalysed by bifunctional UDP-N-acetylglucosamine 2-epimerase / N-acetylmannosamine kinase: GNE.
Step 3: N-Acetyl-D-mannosamine 6-phosphate <=> N-Acetylneuraminate 9-phosphate. N-Acetylneuraminate 9-phosphate + Orthophosphate <=> N-Acetyl-D-mannosamine 6-phosphate + Phosphoenolpyruvate + H2O (R04435, EC 2.5.1.56, 2.5.1.57). Catalysed by sialic acid synthase: NANS (101361417).
Step 4: N-Acetylneuraminate 9-phosphate <=> N-Acetylneuraminate. N-Acetylneuraminate 9-phosphate + H2O <=> N-Acetylneuraminate + Orthophosphate (R01805, EC 3.1.3.29). Catalysed by N-acylneuraminate-9-phosphatase: NANP (101343428).
Step 5: N-Acetylneuraminate <=> CMP-N-acetylneuraminate. CTP + N-Acetylneuraminate <=> Diphosphate + CMP-N-acetylneuraminate (R01117, EC 2.7.7.43). Catalysed by N-acylneuraminate/3-deoxy-D-glycero-D-galacto-nononate cytidylyltransferase: CMAS (101358724).
Step 6: CMP-N-acetylneuraminate <=> CMP-N-glycoloylneuraminate. CMP-N-acetylneuraminate + 2 Ferrocytochrome b5 + Oxygen + 2 H+ <=> CMP-N-glycoloylneuraminate + 2 Ferricytochrome b5 + H2O (R01115, EC 1.14.18.2). Catalysed by CMP-N-acetylneuraminate monooxygenase: 101341508.

[C19-Steroid hormone biosynthesis, pregnenolone => testosterone => dihydrotestosterone (module M00976, complete in this genome)]
Step 1: Pregnenolone <=> 17alpha-Hydroxypregnenolone. Reaction R03783 (101354636), as in step 1 of module M00977.
Step 2: 17alpha-Hydroxypregnenolone <=> Dehydroepiandrosterone. Reaction R08517 (101354636), as in step 2 of module M00110.
Step 3: Dehydroepiandrosterone <=> Androstenedione. Reaction R01837 (HSD3B2), as in step 3 of module M00110.
Step 4: Androstenedione <=> Testosterone. Testosterone + NAD+ <=> Androstenedione + NADH + H+ (R01836, EC 1.1.1.239, 1.1.1.51). Catalysed by aldo-keto reductase family 1 member C3: 101342771, 101360332; 17beta-estradiol 17-dehydrogenase / 3alpha(17beta)-hydroxysteroid dehydrogenase (NAD+): HSD17B2 (101341742); 17beta-estradiol 17-dehydrogenase / all-trans-retinol dehydrogenase (NAD+) / 3alpha(17beta)-hydroxysteroid dehydrogenase (NAD+): 101345897; 17beta-estradiol 17-dehydrogenase / 3alpha(17beta)-hydroxysteroid dehydrogenase (NAD+) / 3-oxoacyl-[acyl-carrier protein] reductase alpha subunit: HSD17B8 (101349761). Alternatively: Testosterone + NADP+ <=> Androstenedione + NADPH + H+ (R01838, EC 1.1.1.51, 1.1.1.64). Catalysed by aldo-keto reductase family 1 member C3: 101342771, 101360332; testosterone 17beta-dehydrogenase (NADP+): HSD17B3.
Step 5: Testosterone <=> Dihydrotestosterone. Dihydrotestosterone + NADP+ <=> Testosterone + NADPH + H+ (R02497, EC 1.3.1.22). Catalysed by 3-oxo-5-alpha-steroid 4-dehydrogenase 1: SRD5A1; 3-oxo-5-alpha-steroid 4-dehydrogenase 2: SRD5A2 (101348818); 3-oxo-5-alpha-steroid 4-dehydrogenase 3 / polyprenol reductase: SRD5A3 (101348372).

[Urea cycle (module M00029, complete in this genome)]
Step 1: Ammonia <=> Carbamoyl phosphate. 2 ATP + Ammonia + CO2 + H2O <=> 2 ADP + Orthophosphate + Carbamoyl phosphate (R00149, EC 6.3.4.16). Catalysed by carbamoyl-phosphate synthase (ammonia): CPS1 (101359193).
Step 2: Carbamoyl phosphate + L-Ornithine <=> L-Citrulline. Carbamoyl phosphate + L-Ornithine <=> Orthophosphate + L-Citrulline (R01398, EC 2.1.3.3). Catalysed by ornithine carbamoyltransferase: OTC (101343252).
Step 3: L-Citrulline + L-Aspartate <=> N-(L-Arginino)succinate. ATP + L-Citrulline + L-Aspartate <=> AMP + Diphosphate + N-(L-Arginino)succinate (R01954, EC 6.3.4.5). Catalysed by argininosuccinate synthase: ASS1 (101340967).
Step 4: N-(L-Arginino)succinate <=> L-Arginine + Fumarate. N-(L-Arginino)succinate <=> Fumarate + L-Arginine (R01086, EC 4.3.2.1). Catalysed by argininosuccinate lyase: ASL (101346066).
Step 5: L-Arginine <=> L-Ornithine + Urea. L-Arginine + H2O <=> L-Ornithine + Urea (R00551, EC 3.5.3.1). Catalysed by arginase: ARG1 (101355304), ARG2 (101357435).

[Guanine ribonucleotide biosynthesis, IMP => GDP,GTP (module M00050, complete in this genome)]
Step 1: IMP <=> Xanthosine 5'-phosphate. IMP + NAD+ + H2O <=> Xanthosine 5'-phosphate + NADH + H+ (R01130, EC 1.1.1.205). Catalysed by IMP dehydrogenase: IMPDH1 (101341763), IMPDH2 (101353348).
Step 2: Xanthosine 5'-phosphate <=> GMP. ATP + Xanthosine 5'-phosphate + Ammonia <=> AMP + Diphosphate + GMP (R01230, EC 6.3.5.2). Catalysed by GMP synthase (glutamine-hydrolysing): GMPS (101358318). Alternatively: ATP + Xanthosine 5'-phosphate + L-Glutamine + H2O <=> AMP + Diphosphate + GMP + L-Glutamate (R01231, EC 6.3.5.2). Catalysed by GMP synthase (glutamine-hydrolysing): GMPS.
Step 3: GMP <=> GDP. ATP + GMP <=> ADP + GDP (R00332, EC 2.7.4.8). Catalysed by guanylate kinase: GUK1 (101346166).
Step 4: GDP <=> GTP. ATP + GDP <=> ADP + GTP (R00330, EC 2.7.4.6). Catalysed by nucleoside-diphosphate kinase: NME6, 101348353, NME3, NME7, NME4, 105755966; adenylate/nucleoside-diphosphate kinase: AK9.

[Catecholamine biosynthesis, tyrosine => dopamine => noradrenaline => adrenaline (module M00042, complete in this genome)]
Step 1: L-Tyrosine <=> 3,4-Dihydroxy-L-phenylalanine. L-Tyrosine + Oxygen <=> 3,4-Dihydroxy-L-phenylalanine + H2O (R00731, EC 1.14.18.1). Catalysed by tyrosinase: TYR (101358815). Alternatively: Tetrahydrobiopterin + L-Tyrosine + Oxygen <=> 3,4-Dihydroxy-L-phenylalanine + Dihydrobiopterin + H2O (R01815, EC 1.14.16.2). Catalysed by tyrosine 3-monooxygenase: TH (101347132).
Step 2: 3,4-Dihydroxy-L-phenylalanine <=> Dopamine. 3,4-Dihydroxy-L-phenylalanine <=> Dopamine + CO2 (R02080, EC 4.1.1.28). Catalysed by aromatic-L-amino-acid/L-tryptophan decarboxylase: DDC (101348227).
Step 3: Dopamine <=> L-Noradrenaline. Dopamine + 2 Ascorbate + Oxygen <=> L-Noradrenaline + 2 Monodehydroascorbate + H2O (R02535, EC 1.14.17.1). Catalysed by dopamine beta-monooxygenase: DBH (101344432).
Step 4: L-Noradrenaline <=> L-Adrenaline. S-Adenosyl-L-methionine + L-Noradrenaline <=> S-Adenosyl-L-homocysteine + L-Adrenaline (R02533, EC 2.1.1.28). Catalysed by phenylethanolamine N-methyltransferase: PNMT (101355696).

[N-glycan precursor trimming (module M00073, complete in this genome)]
Step 1: (Glc)3 (GlcNAc)2 (Man)9 (Asn)1 <=> (Glc)2 (GlcNAc)2 (Man)9 (Asn)1. H2O + G00009 <=> beta-D-Glucose + G00171 (R05979, EC 3.2.1.106). Catalysed by mannosyl-oligosaccharide glucosidase: MOGS (101345839).
Step 2: (Glc)2 (GlcNAc)2 (Man)9 (Asn)1 <=> (Glc)1 (GlcNAc)2 (Man)9 (Asn)1. H2O + G00171 <=> D-Glucose + G00010 (R05980, EC 3.2.1.207). Catalysed by mannosyl-oligosaccharide alpha-1,3-glucosidase: GANAB (101343117).
Step 3: (Glc)1 (GlcNAc)2 (Man)9 (Asn)1 <=> (GlcNAc)2 (Man)9 (Asn)1. H2O + G00010 <=> D-Glucose + G00011 (R05981, EC 3.2.1.207). Catalysed by mannosyl-oligosaccharide alpha-1,3-glucosidase: GANAB.
Step 4: (GlcNAc)2 (Man)9 (Asn)1 <=> (GlcNAc)2 (Man)8 (Asn)1. H2O + G00011 <=> D-Mannose + G10694 (R06722, EC 3.2.1.209). Catalysed by endoplasmic reticulum Man9GlcNAc2 1,2-alpha-mannosidase: MAN1B1 (101354994).
Step 5: (GlcNAc)2 (Man)8 (Asn)1 <=> (GlcNAc)2 (Man)5 (Asn)1. G10694 + 3 H2O <=> G00012 + 3 D-Mannose (R12479, EC 3.2.1.113). Catalysed by mannosyl-oligosaccharide alpha-1,2-mannosidase: MAN1A1 (101345817), MAN1C1 (101349801), MAN1A2 (101360422).

[Molybdenum cofactor biosynthesis, GTP => molybdenum cofactor (module M00880, complete in this genome)]
Step 1: GTP <=> (8S)-3',8-Cyclo-7,8-dihydroguanosine 5'-triphosphate. GTP + S-Adenosyl-L-methionine + Reduced acceptor <=> (8S)-3',8-Cyclo-7,8-dihydroguanosine 5'-triphosphate + 5'-Deoxyadenosine + L-Methionine + Acceptor (R09394, EC 4.1.99.22). Catalysed by GTP 3',8-cyclase / cyclic pyranopterin monophosphate synthase: MOCS1 (101346317).
Step 2: (8S)-3',8-Cyclo-7,8-dihydroguanosine 5'-triphosphate <=> Precursor Z. (8S)-3',8-Cyclo-7,8-dihydroguanosine 5'-triphosphate + H2O <=> Precursor Z + Diphosphate (R11372, EC 4.6.1.17). Catalysed by GTP 3',8-cyclase / cyclic pyranopterin monophosphate synthase: MOCS1.
Step 3: Precursor Z <=> Molybdopterin. Precursor Z + 2 Thiocarboxy-[sulfur-carrier protein] <=> Molybdopterin + 2 Sulfur-carrier protein (R09395, EC 2.8.1.12). Catalysed by molybdopterin synthase catalytic subunit: MOCS2 (101348271).
Step 4: Molybdopterin <=> Adenylated molybdopterin. ATP + Molybdopterin <=> Diphosphate + Adenylated molybdopterin (R09726, EC 2.7.7.75). Catalysed by gephyrin: GPHN (101355504).
Step 5: Adenylated molybdopterin <=> Molybdoenzyme molybdenum cofactor. Adenylated molybdopterin + Molybdate <=> Molybdoenzyme molybdenum cofactor + AMP + H2O (R09735, EC 2.10.1.1). Catalysed by gephyrin: GPHN.

[Guanine ribonucleotide degradation, GMP => Urate (module M00959, complete in this genome)]
Step 1: GMP <=> Guanosine. GMP + H2O <=> Guanosine + Orthophosphate (R01227, EC 3.1.3.5). Catalysed by 5'-nucleotidase: 101342914, NT5C1B, NT5C, NT5M, NT5C1A, NT5C2, NT5DC4; 5'-nucleotidase: NT5E.
Step 2: Guanosine <=> Guanine. Guanosine + Orthophosphate <=> Guanine + alpha-D-Ribose 1-phosphate (R02147, EC 2.4.2.1). Catalysed by purine-nucleoside phosphorylase: PNP; purine-nucleoside/S-methyl-5'-thioadenosine phosphorylase / adenosine deaminase: LACC1.
Step 3: Guanine <=> Xanthine. Guanine + H2O <=> Xanthine + Ammonia (R01676, EC 3.5.4.3). Catalysed by guanine deaminase: GDA (101351169).
Step 4: Xanthine <=> Urate. Reaction R02103 (XDH), as in step 7 of module M00958. Alternatively: Reaction R02107 (XDH), as in step 7 of module M00958.

[C21-Steroid hormone biosynthesis, progesterone => cortisol/cortisone (module M00109, complete in this genome)]
Step 1: Progesterone <=> 17alpha-Hydroxyprogesterone. Progesterone + [Reduced NADPH---hemoprotein reductase] + Oxygen <=> 17alpha-Hydroxyprogesterone + [Oxidized NADPH---hemoprotein reductase] + H2O (R02211, EC 1.14.14.19). Catalysed by steroid 17alpha-monooxygenase / 17alpha-hydroxyprogesterone deacetylase: 101354636.
Step 2: 17alpha-Hydroxyprogesterone <=> 11-Deoxycortisol. 17alpha-Hydroxyprogesterone + [Reduced NADPH---hemoprotein reductase] + Oxygen <=> 11-Deoxycortisol + [Oxidized NADPH---hemoprotein reductase] + H2O (R03326, EC 1.14.14.16). Catalysed by steroid 21-monooxygenase: 101359524.
Step 3: 11-Deoxycortisol <=> Cortisol. 11-Deoxycortisol + 2 Reduced ferredoxin + Oxygen + 2 H+ <=> Cortisol + 2 Oxidized ferredoxin + H2O (R02843, EC 1.14.15.4). Catalysed by steroid 11beta-monooxygenase: 101354125.
Step 4: Cortisol <=> Cortisone. Cortisol + NAD+ <=> Cortisone + NADH + H+ (R02834, EC 1.1.1.-). Catalysed by corticosteroid 11-beta-dehydrogenase isozyme 2: HSD11B2 (101359521).

[Thyroid hormone biosynthesis, tyrosine => triiodothyronine/thyroxine (module M00043, complete in this genome)]
Step 1: L-Tyrosine <=> 3-Iodo-L-tyrosine. Hydroiodic acid + 3-Iodo-L-tyrosine <=> Iodine + L-Tyrosine (R03539, EC 1.11.1.8). Catalysed by thyroid peroxidase: TPO (101356790).
Step 2: 3-Iodo-L-tyrosine <=> 3,5-Diiodo-L-tyrosine. Hydroiodic acid + 3,5-Diiodo-L-tyrosine <=> 3-Iodo-L-tyrosine + Iodine (R03973, EC 1.11.1.8). Catalysed by thyroid peroxidase: TPO.
Step 3: 3,5-Diiodo-L-tyrosine <=> Triiodothyronine. 3-Iodo-L-tyrosine + 3,5-Diiodo-L-tyrosine + Hydrogen peroxide <=> Triiodothyronine + Dehydroalanine + 2 H2O (R03953, EC 1.11.1.8). Catalysed by thyroid peroxidase: TPO.
Step 4: From the product of step 2: 3,5-Diiodo-L-tyrosine <=> Thyroxine. 2 3,5-Diiodo-L-tyrosine + Hydrogen peroxide <=> Thyroxine + Dehydroalanine + 2 H2O (R03208, EC 1.11.1.8). Catalysed by thyroid peroxidase: TPO.

[Methionine degradation (module M00035, complete in this genome)]
Step 1: L-Methionine <=> S-Adenosyl-L-methionine. Reaction R00177 (MAT2A, MAT1A, MAT2B), as in step 1 of module M00034.
Step 2: S-Adenosyl-L-methionine <=> S-Adenosyl-L-homocysteine. S-Adenosyl-L-methionine + DNA cytosine <=> S-Adenosyl-L-homocysteine + 5-Methylcytosine in DNA (R04858, EC 2.1.1.37). Catalysed by DNA (cytosine-5)-methyltransferase 1: DNMT1 (101343513); DNA (cytosine-5)-methyltransferase 3: DNMT3A (101350464).
Step 3: S-Adenosyl-L-homocysteine <=> L-Homocysteine. S-Adenosyl-L-homocysteine + H2O <=> Adenosine + L-Homocysteine (R00192, EC 3.13.2.1). Catalysed by adenosylhomocysteinase: AHCYL2 (101347523), AHCYL1 (101356700), AHCY (101356935).
Step 4: L-Serine + L-Homocysteine <=> L-Cystathionine. L-Serine + L-Homocysteine <=> L-Cystathionine + H2O (R01290, EC 4.2.1.22). Catalysed by cystathionine beta-synthase: CBS (101347618).

[Adenine ribonucleotide biosynthesis, IMP => ADP,ATP (module M00049, complete in this genome)]
Step 1: IMP <=> N6-(1,2-Dicarboxyethyl)-AMP. GTP + IMP + L-Aspartate <=> GDP + Orthophosphate + N6-(1,2-Dicarboxyethyl)-AMP (R01135, EC 6.3.4.4). Catalysed by adenylosuccinate synthase: 101351615, ADSS2 (101353998), ADSS1 (101359972).
Step 2: N6-(1,2-Dicarboxyethyl)-AMP <=> AMP. N6-(1,2-Dicarboxyethyl)-AMP <=> Fumarate + AMP (R01083, EC 4.3.2.2). Catalysed by adenylosuccinate lyase: ADSL.
Step 3: AMP => ADP. ATP + AMP <=> 2 ADP (R00127, EC 2.7.4.3). Catalysed by adenylate kinase: AK4 (101346867), AK8 (101347160), AK1 (101348429), 101348773, AK2 (101353376), AK7 (101354754), AK5 (101359934); adenylate kinase: AK6 (102314692); adenylate/nucleoside-diphosphate kinase: AK9. Alternatively: Nucleoside triphosphate + AMP <=> NDP + ADP (R00333, EC 2.7.4.10). Catalysed by nucleoside-triphosphate--adenylate kinase: AK3 (101359179).
Step 4: ADP <=> ATP. ATP + NDP <=> ADP + Nucleoside triphosphate (R00331, EC 2.7.4.6). Catalysed by nucleoside-diphosphate kinase: NME6, 101348353, NME3, NME7, NME4, 105755966; adenylate/nucleoside-diphosphate kinase: AK9.

[Inositol phosphate metabolism, PI=> PIP2 => Ins(1,4,5)P3 => Ins(1,3,4,5)P4 (module M00130, complete in this genome)]
Step 1: 1-Phosphatidyl-D-myo-inositol <=> 1-Phosphatidyl-1D-myo-inositol 4-phosphate. ATP + 1-Phosphatidyl-D-myo-inositol <=> ADP + 1-Phosphatidyl-1D-myo-inositol 4-phosphate (R03361, EC 2.7.1.67). Catalysed by phosphatidylinositol 4-kinase A: PI4KA (101356498); phosphatidylinositol 4-kinase type 2: PI4K2A (101356086), PI4K2B (101361001); phosphatidylinositol 4-kinase B: PI4KB (101344347).
Step 2: 1-Phosphatidyl-1D-myo-inositol 4-phosphate <=> 1-Phosphatidyl-D-myo-inositol 4,5-bisphosphate. ATP + 1-Phosphatidyl-1D-myo-inositol 4-phosphate <=> ADP + 1-Phosphatidyl-D-myo-inositol 4,5-bisphosphate (R03469, EC 2.7.1.68). Catalysed by 1-phosphatidylinositol-4-phosphate 5-kinase: PIP5K1B (101355488), PIP5K1C (101357217), PIP5K1A (101361835); phosphatidylinositol-4-phosphate 5-kinase-like protein 1: PIP5KL1 (101349367).
Step 3: 1-Phosphatidyl-D-myo-inositol 4,5-bisphosphate <=> D-myo-Inositol 1,4,5-trisphosphate. 1-Phosphatidyl-D-myo-inositol 4,5-bisphosphate + H2O <=> D-myo-Inositol 1,4,5-trisphosphate + 1,2-Diacyl-sn-glycerol (R03435, EC 3.1.4.11). Catalysed by phosphatidylinositol phospholipase C, gamma-1: PLCG1 (101359597); phosphatidylinositol phospholipase C, delta: PLCD4 (101340454), PLCD3 (101344460), PLCD1 (101345797); phosphatidylinositol phospholipase C, beta: PLCB3 (101344242), PLCB2 (101349967), PLCB1 (101352296), PLCB4 (101361375); phosphatidylinositol phospholipase C, gamma-2: PLCG2 (101346393); phosphatidylinositol phospholipase C, epsilon: PLCE1 (101349251); phosphatidylinositol phospholipase C, zeta: PLCZ1 (101342467); phosphatidylinositol phospholipase C, eta: PLCH2 (101349312), PLCH1 (101359108).
Step 4: D-myo-Inositol 1,4,5-trisphosphate <=> 1D-myo-Inositol 1,3,4,5-tetrakisphosphate. ATP + D-myo-Inositol 1,4,5-trisphosphate <=> ADP + 1D-myo-Inositol 1,3,4,5-tetrakisphosphate (R03433, EC 2.7.1.127). Catalysed by 1D-myo-inositol-triphosphate 3-kinase: ITPKA (101351507), ITPKC (101353292), ITPKB (101357212).

[Inositol phosphate metabolism, Ins(1,3,4,5)P4 => Ins(1,3,4)P3 => myo-inositol (module M00131, complete in this genome)]
Step 1: 1D-myo-Inositol 1,3,4,5-tetrakisphosphate <=> 1D-myo-Inositol 1,3,4-trisphosphate. 1D-myo-Inositol 1,3,4,5-tetrakisphosphate + H2O <=> 1D-myo-Inositol 1,3,4-trisphosphate + Orthophosphate (R03430, EC 3.1.3.56). Catalysed by inositol polyphosphate 5-phosphatase INPP5A: INPP5A (101345194); inositol polyphosphate 5-phosphatase INPP5J/K: INPP5J (101343961), INPP5K (101349370).
Step 2: 1D-myo-Inositol 1,3,4-trisphosphate <=> D-myo-Inositol 3,4-bisphosphate. 1D-myo-Inositol 1,3,4-trisphosphate + H2O <=> D-myo-Inositol 3,4-bisphosphate + Orthophosphate (R03427, EC 3.1.3.57). Catalysed by inositol polyphosphate 1-phosphatase: INPP1 (101352306).
Step 3: D-myo-Inositol 3,4-bisphosphate <=> 1D-myo-Inositol 3-phosphate. D-myo-Inositol 3,4-bisphosphate + H2O <=> 1D-myo-Inositol 3-phosphate + Orthophosphate (R04372, EC 3.1.3.66). Catalysed by inositol polyphosphate-4-phosphatase: INPP4A (101341371), INPP4B (101341428).
Step 4: 1D-myo-Inositol 3-phosphate <=> myo-Inositol. 1D-myo-Inositol 3-phosphate + H2O <=> myo-Inositol + Orthophosphate (R01187, EC 3.1.3.25). Catalysed by myo-inositol-1(or 4)-monophosphatase: IMPA2 (101350158), IMPA1 (101362068).

[C1-unit interconversion, eukaryotes (module M00141, complete in this genome)]
Step 1: Tetrahydrofolate <=> 5,10-Methylenetetrahydrofolate. 5,10-Methylenetetrahydrofolate + Glycine + H2O <=> Tetrahydrofolate + L-Serine (R00945, EC 2.1.2.1). Catalysed by glycine hydroxymethyltransferase: SHMT1 (101340384), SHMT2 (101341921).
Step 2: 5,10-Methylenetetrahydrofolate <=> 5,10-Methenyltetrahydrofolate. 5,10-Methylenetetrahydrofolate + NADP+ <=> 5,10-Methenyltetrahydrofolate + NADPH (R01220, EC 1.5.1.5). Catalysed by methylenetetrahydrofolate dehydrogenase (NADP+) / methenyltetrahydrofolate cyclohydrolase / formyltetrahydrofolate synthetase: MTHFD1 (101351465).
Step 3: 5,10-Methenyltetrahydrofolate <=> 10-Formyltetrahydrofolate. 5,10-Methenyltetrahydrofolate + H2O <=> 10-Formyltetrahydrofolate + H+ (R01655, EC 3.5.4.9). Catalysed by methylenetetrahydrofolate dehydrogenase (NADP+) / methenyltetrahydrofolate cyclohydrolase / formyltetrahydrofolate synthetase: MTHFD1.
Step 4: 10-Formyltetrahydrofolate <=> Tetrahydrofolate. Tetrahydrofolate + Formate + ATP <=> ADP + Orthophosphate + 10-Formyltetrahydrofolate (R00943, EC 6.3.4.3). Catalysed by methylenetetrahydrofolate dehydrogenase (NADP+) / methenyltetrahydrofolate cyclohydrolase / formyltetrahydrofolate synthetase: MTHFD1; monofunctional C1-tetrahydrofolate synthase, mitochondrial: MTHFD1L (101346017).

[Glycosaminoglycan biosynthesis, linkage tetrasaccharide (module M00057, complete in this genome)]
Step 1: [Protein]-L-serine <=> (Xyl)1 (Ser)1. UDP-D-xylose + [Protein]-L-serine <=> UDP + G00154 (R05925, EC 2.4.2.26). Catalysed by protein xylosyltransferase: XYLT1 (101341467), XYLT2 (101352715).
Step 2: (Xyl)1 (Ser)1 <=> (Gal)1 (Xyl)1 (Ser)1. UDP-D-galactose + G00154 <=> UDP + G00155 (R05926, EC 2.4.1.133). Catalysed by xylosylprotein 4-beta-galactosyltransferase: B4GALT7 (101361238).
Step 3: (Gal)1 (Xyl)1 (Ser)1 <=> (Gal)2 (Xyl)1 (Ser)1. UDP-D-galactose + G00155 <=> UDP + G00156 (R05927, EC 2.4.1.134). Catalysed by galactosylxylosylprotein 3-beta-galactosyltransferase: B3GALT6 (101342110).
Step 4: (Gal)2 (Xyl)1 (Ser)1 <=> (Gal)2 (GlcA)1 (Xyl)1 (Ser)1. UDP-D-glucuronate + G00156 <=> UDP + G00157 (R05928, EC 2.4.1.135). Catalysed by galactosylgalactosylxylosylprotein 3-beta-glucuronosyltransferase 3: B3GAT3 (101344059).

[Histidine degradation, histidine => N-formiminoglutamate => glutamate (module M00045, complete in this genome)]
Step 1: L-Histidine <=> Urocanate. L-Histidine <=> Urocanate + Ammonia (R01168, EC 4.3.1.3). Catalysed by histidine ammonia-lyase: HAL (101346501).
Step 2: Urocanate <=> 4-Imidazolone-5-propanoate. 4-Imidazolone-5-propanoate <=> Urocanate + H2O (R02914, EC 4.2.1.49). Catalysed by urocanate hydratase: UROC1 (101353700).
Step 3: 4-Imidazolone-5-propanoate <=> N-Formimino-L-glutamate. 4-Imidazolone-5-propanoate + H2O <=> N-Formimino-L-glutamate (R02288, EC 3.5.2.7). Catalysed by imidazolonepropionase: AMDHD1 (101346068).
Step 4: N-Formimino-L-glutamate <=> N-Formyl-L-glutamate. Reaction R02286. No gene is listed for this step.
Step 5: N-Formyl-L-glutamate <=> L-Glutamate. Reaction R00525. No gene is listed for this step.
* Alternative to steps 4-5: N-Formimino-L-glutamate <=> L-Glutamate. 5-Formiminotetrahydrofolate + L-Glutamate <=> Tetrahydrofolate + N-Formimino-L-glutamate (R02287, EC 2.1.2.5). Catalysed by glutamate formiminotransferase / formiminotetrahydrofolate cyclodeaminase: FTCD (101341265).

[Coenzyme A biosynthesis, pantothenate => CoA (module M00120, complete in this genome)]
Step 1: Pantothenate <=> D-4'-Phosphopantothenate. Reaction R03018. No gene is listed for this step.
Step 2: D-4'-Phosphopantothenate <=> (R)-4'-Phosphopantothenoyl-L-cysteine. ATP + D-4'-Phosphopantothenate + L-Cysteine <=> AMP + Diphosphate + (R)-4'-Phosphopantothenoyl-L-cysteine (R04230, EC 6.3.2.51). Catalysed by phosphopantothenate---cysteine ligase (ATP): 101359260.
Step 3: (R)-4'-Phosphopantothenoyl-L-cysteine <=> Pantetheine 4'-phosphate. (R)-4'-Phosphopantothenoyl-L-cysteine <=> Pantetheine 4'-phosphate + CO2 (R03269, EC 4.1.1.36). Catalysed by phosphopantothenoylcysteine decarboxylase: PPCDC (101357625).
Step 4: Pantetheine 4'-phosphate <=> Dephospho-CoA. ATP + Pantetheine 4'-phosphate <=> Diphosphate + Dephospho-CoA (R03035, EC 2.7.7.3). Catalysed by phosphopantetheine adenylyltransferase / dephospho-CoA kinase: COASY (101353624).
Step 5: Dephospho-CoA <=> CoA. ATP + Dephospho-CoA <=> ADP + CoA (R00130, EC 2.7.1.24). Catalysed by phosphopantetheine adenylyltransferase / dephospho-CoA kinase: COASY.

[Sphingosine biosynthesis (module M00099, complete in this genome)]
Step 1: Palmitoyl-CoA <=> 3-Dehydrosphinganine. Palmitoyl-CoA + L-Serine <=> 3-Dehydrosphinganine + CoA + CO2 (R01281, EC 2.3.1.50). Catalysed by serine palmitoyltransferase: SPTLC3 (101342409).
Step 2: 3-Dehydrosphinganine <=> Sphinganine. Sphinganine + NADP+ <=> 3-Dehydrosphinganine + NADPH + H+ (R02978, EC 1.1.1.102). Catalysed by 3-dehydrosphinganine reductase: KDSR (101347260).
Step 3: Sphinganine <=> Dihydroceramide. Acyl-CoA + Sphinganine <=> CoA + Dihydroceramide (R06517, EC 2.3.1.297, 2.3.1.298, 2.3.1.299). Catalysed by sphingoid base N-stearoyltransferase: CERS1 (101347699); very-long-chain ceramide synthase / ultra-long-chain ceramide synthase: CERS3 (101341813).
Step 4: Dihydroceramide <=> N-Acylsphingosine. Reaction R06519. No gene is listed for this step.
Step 5: N-Acylsphingosine <=> Sphingosine. N-Acylsphingosine + H2O <=> Fatty acid + Sphingosine (R01494, EC 3.5.1.23). Catalysed by acid ceramidase: ASAH1 (101359387); neutral ceramidase: ASAH2 (101345677).

[Glycine cleavage system (module M00621, complete in this genome)]
Step 1: Glycine + Lipoylprotein <=> [Protein]-S8-aminomethyldihydrolipoyllysine + CO2 (R03425, EC 1.4.4.2). Catalysed by glycine cleavage system P protein (glycine dehydrogenase): GLDC (101357455).
Step 2: [Protein]-S8-aminomethyldihydrolipoyllysine + Tetrahydrofolate <=> Dihydrolipoylprotein + 5,10-Methylenetetrahydrofolate + Ammonia (R04125, EC 2.1.2.10). Catalysed by glycine cleavage system T protein (aminomethyltransferase): AMT (101357508).
Step 3: Dihydrolipoylprotein <=> Lipoylprotein. Dihydrolipoylprotein + NAD+ <=> Lipoylprotein + NADH + H+ (R03815, EC 1.8.1.4). Catalysed by dihydrolipoyl dehydrogenase: DLD.
Step 4: From the substrate of step 2: Glycine + Tetrahydrofolate <=> Ammonia + 5,10-Methylenetetrahydrofolate. Glycine + Tetrahydrofolate + NAD+ <=> 5,10-Methylenetetrahydrofolate + Ammonia + CO2 + NADH + H+ (R01221, EC 1.4.1.27). Catalysed by glycine cleavage system P protein (glycine dehydrogenase): GLDC; dihydrolipoyl dehydrogenase: DLD; glycine cleavage system T protein (aminomethyltransferase): AMT; glycine cleavage system H protein: GCSH (101345456).

[Galactose degradation, Leloir pathway, galactose => alpha-D-glucose-1P (module M00632, complete in this genome)]
Step 1: D-Galactose <=> alpha-D-Galactose (R10619, EC 5.1.3.3). Catalysed by aldose 1-epimerase: GALM (101361310).
Step 2: alpha-D-Galactose <=> alpha-D-Galactose 1-phosphate. ATP + alpha-D-Galactose <=> ADP + alpha-D-Galactose 1-phosphate (R01092, EC 2.7.1.6). Catalysed by galactokinase: GALK1 (101357284).
Step 3: alpha-D-Galactose 1-phosphate + UDP-glucose <=> UDP-alpha-D-galactose + D-Glucose 1-phosphate. UDP-glucose + alpha-D-Galactose 1-phosphate <=> D-Glucose 1-phosphate + UDP-alpha-D-galactose (R00955, EC 2.7.7.12). Catalysed by UDPglucose--hexose-1-phosphate uridylyltransferase: GALT (101357615).
Step 4: UDP-alpha-D-galactose <=> UDP-glucose. UDP-glucose <=> UDP-alpha-D-galactose (R00291, EC 5.1.3.2). Catalysed by UDP-glucose 4-epimerase: GALE (101355778).

[Sulfoglycolipids biosynthesis, ceramide/1-alkyl-2-acylglycerol => sulfatide/seminolipid (module M00067, complete in this genome)]
Step 1: N-Acylsphingosine <=> Galactosylceramide. UDP-alpha-D-galactose + N-Acylsphingosine <=> UDP + Galactosylceramide (R01500, EC 2.4.1.47). Catalysed by ceramide galactosyltransferase: UGT8 (101352658).
Step 2: Galactosylceramide <=> Sulfatide. 3'-Phosphoadenylyl sulfate + Galactosylceramide <=> Adenosine 3',5'-bisphosphate + Sulfatide (R04017, EC 2.8.2.11). Catalysed by galactosylceramide sulfotransferase: GAL3ST1 (101340828).
Step 3: New starting compound: 1-Alkyl-2-acylglycerol <=> Galactosyl-1-alkyl-2-acylglycerol. 1-Alkyl-2-acylglycerol + UDP-alpha-D-galactose <=> Galactosyl-1-alkyl-2-acylglycerol + UDP (R10804, EC 2.4.1.47). Catalysed by ceramide galactosyltransferase: UGT8.
Step 4: Galactosyl-1-alkyl-2-acylglycerol <=> Seminolipid. 3'-Phosphoadenylyl sulfate + Galactosyl-1-alkyl-2-acylglycerol <=> Adenosine 3',5'-bisphosphate + Seminolipid (R10805, EC 2.8.2.11). Catalysed by galactosylceramide sulfotransferase: GAL3ST1.

[Dermatan sulfate degradation (module M00076, complete in this genome)]
Step 1: Dermatan sulfate <=> (GalNAc)2 (GlcA)1 (LIdoA)1 (S)3. Reaction R07820. No gene is listed for this step.
Step 2: (GalNAc)2 (GlcA)1 (LIdoA)1 (S)3 <=> (GalNAc)2 (GlcA)1 (LIdoA)1 (S)2. G13041 + H2O <=> G13042 + Sulfate (R07821, EC 3.1.6.13). Catalysed by iduronate 2-sulfatase: IDS.
Step 3: (GalNAc)2 (GlcA)1 (LIdoA)1 (S)2 <=> (GalNAc)2 (GlcA)1 (S)2. G13042 + H2O <=> G12336 + L-Iduronic acid (R07822, EC 3.2.1.76). Catalysed by L-iduronidase: IDUA.
Step 4: (GalNAc)2 (GlcA)1 (S)2 <=> (GalNAc)2 (GlcA)1 (S)1. G12336 + H2O <=> G13043 + Sulfate (R07823, EC 3.1.6.12). Catalysed by arylsulfatase B: ARSB (101359357).
Step 5: (GalNAc)2 (GlcA)1 (S)1 <=> DWA-2. G13043 + H2O <=> DWA-2 + N-Acetylgalactosamine (R07824, EC 3.2.1.35). Catalysed by hyaluronoglucosaminidase: HYAL2 (101342708), HYAL3 (101345160), HYAL1 (101345410), 101361043, 101361299.

[Fatty acid biosynthesis, initiation (module M00082, complete in this genome)]
Step 1: Acetyl-CoA <=> Malonyl-CoA. ATP + Acetyl-CoA + HCO3- <=> ADP + Orthophosphate + Malonyl-CoA (R00742, EC 6.4.1.2). Catalysed by acetyl-CoA carboxylase / biotin carboxylase 2: ACACB (101351597); acetyl-CoA carboxylase / biotin carboxylase 1: ACACA (101350305).
Step 2: Malonyl-CoA <=> Malonyl-[acyl-carrier protein]. Malonyl-CoA + Acyl-carrier protein <=> CoA + Malonyl-[acyl-carrier protein] (R01626, EC 2.3.1.39, 2.3.1.85). Catalysed by [acyl-carrier-protein] S-malonyltransferase: MCAT (101361527); fatty acid synthase, animal type: FASN.
Step 3: From the substrate of step 1: Acetyl-CoA <=> Acetyl-[acyl-carrier protein]. Acetyl-CoA + Acyl-carrier protein <=> CoA + Acetyl-[acyl-carrier protein] (R01624, EC 2.3.1.85). Catalysed by fatty acid synthase, animal type: FASN.
Step 4: Acetyl-[acyl-carrier protein] + Malonyl-[acyl-carrier protein] <=> Acetoacetyl-[acp]. Reaction R04355 (FASN, OXSM), as in step 1 of module M00083.

[Triacylglycerol biosynthesis (module M00089, complete in this genome)]
Step 1: sn-Glycerol 3-phosphate <=> 1-Acyl-sn-glycerol 3-phosphate. sn-Glycerol 3-phosphate + Acyl-CoA <=> 1-Acyl-sn-glycerol 3-phosphate + CoA (R00851, EC 2.3.1.15). Catalysed by glycerol-3-phosphate O-acyltransferase 3/4: GPAT4 (101349557).
Step 2: 1-Acyl-sn-glycerol 3-phosphate <=> Phosphatidate. Phosphatidate + CoA <=> 1-Acyl-sn-glycerol 3-phosphate + Acyl-CoA (R02241, EC 2.3.1.51). Catalysed by lysocardiolipin and lysophospholipid acyltransferase: LCLAT1 (101348093); lysophosphatidic acid acyltransferase / lysophosphatidylinositol acyltransferase: AGPAT4 (101340934); lysophosphatidiate acyltransferase: AGPAT5 (101342307).
Step 3: Phosphatidate <=> 1,2-Diacyl-sn-glycerol. Phosphatidate + H2O <=> 1,2-Diacyl-sn-glycerol + Orthophosphate (R02239, EC 3.1.3.4). Catalysed by phospholipid phosphatase: PLPP2 (101359980); phosphatidate phosphatase LPIN: LPIN1 (101344704), LPIN2 (101350425), LPIN3 (101359075).
Step 4: 1,2-Diacyl-sn-glycerol <=> Triacylglycerol. Triacylglycerol + CoA <=> 1,2-Diacyl-sn-glycerol + Acyl-CoA (R02251, EC 2.3.1.20). Catalysed by diacylglycerol O-acyltransferase 1: DGAT1 (101350605); diacylglycerol O-acyltransferase 2: DGAT2 (101355455).

[Serine biosynthesis, glycerate-3P => serine (module M00020, complete in this genome)]
Step 1: 3-Phospho-D-glycerate <=> 3-Phosphonooxypyruvate. 3-Phospho-D-glycerate + NAD+ <=> 3-Phosphonooxypyruvate + NADH + H+ (R01513, EC 1.1.1.95). Catalysed by D-3-phosphoglycerate dehydrogenase / 2-oxoglutarate reductase: PHGDH (101357813).
Step 2: 3-Phosphonooxypyruvate <=> O-Phospho-L-serine. O-Phospho-L-serine + 2-Oxoglutarate <=> 3-Phosphonooxypyruvate + L-Glutamate (R04173, EC 2.6.1.52). Catalysed by phosphoserine aminotransferase: PSAT1 (101346511), 105756530.
Step 3: O-Phospho-L-serine <=> L-Serine. O-Phospho-L-serine + H2O <=> L-Serine + Orthophosphate (R00582, EC 3.1.3.3). Catalysed by phosphoserine phosphatase: PSPH (101348368).

[GABA (gamma-Aminobutyrate) shunt (module M00027, complete in this genome)]
Step 1: L-Glutamate <=> 4-Aminobutanoate. L-Glutamate <=> 4-Aminobutanoate + CO2 (R00261, EC 4.1.1.15). Catalysed by glutamate decarboxylase: GAD2 (101343351), GAD1 (101347498).
Step 2: 4-Aminobutanoate <=> Succinate semialdehyde. 4-Aminobutanoate + 2-Oxoglutarate <=> Succinate semialdehyde + L-Glutamate (R01648, EC 2.6.1.19). Catalysed by 4-aminobutyrate aminotransferase / (S)-3-amino-2-methylpropionate transaminase: ABAT (101359178).
Step 3: Succinate semialdehyde <=> Succinate. Succinate semialdehyde + NAD+ + H2O <=> Succinate + NADH + H+ (R00713, EC 1.2.1.24). Catalysed by succinate-semialdehyde dehydrogenase: ALDH5A1 (101343803).

[C10-C20 isoprenoid biosynthesis, non-plant eukaryotes (module M00367, complete in this genome)]
Step 1: Dimethylallyl diphosphate + Isopentenyl diphosphate <=> Geranyl diphosphate. Dimethylallyl diphosphate + Isopentenyl diphosphate <=> Diphosphate + Geranyl diphosphate (R01658, EC 2.5.1.1). Catalysed by farnesyl diphosphate synthase: FDPS (101349919); geranylgeranyl diphosphate synthase, type III: GGPS1 (101358569).
